One subsystem of EMBL GEMs Clostridium beijerinckii NCIMB 14988, a genome-scale metabolic model of Clostridium beijerinckii NCIMB 14988: 4 reactions and 5 genes.
The model file names no subsystems; reactions are grouped by the subsystem or pathway that their identifiers have in BiGG, VMH, KEGG or MetaCyc, so a group may be only a fragment of its pathway.

reaction | equation | compartment | EC | gene rule | PMID
Glutaminase | L-Glutamine + H2O => L-Glutamate + Ammonium | periplasm | 6.3.5.5 | WP_041897205.1 | -
Glutamine synthetase | ATP + L-Glutamate + Ammonium => ADP + L-Glutamine + H+ + Phosphate | cytosol | 6.3.1.2 | WP_017213023.1 or WP_041899351.1 | -
Glutaminase | L-Glutamine + H2O => L-Glutamate + Ammonium | cytosol | 6.3.5.5 | WP_041897205.1 | -
Glutamate synthase (NADPH) | 2-Oxoglutarate + L-Glutamine + H+ + NADPH => 2 L-Glutamate + NADP+ | cytosol | 1.4.1.13 | WP_041895867.1 and WP_041898365.1 | -

Subsystem: Glutamate metabolism